methylglyoxal degradation III in an organism or community that the file does not name
Subsystem of GCA_900475675.1 (dienerlab/2026_strain_course), a genome-scale metabolic model of an organism or community that the file does not name. It holds 27 reactions and 3 genes.

reaction | equation | compartment | EC | gene rule | PMID
Glycerol:NAD+ oxidoreductase | NAD + Glycerol <-> H+ + NADH + D-Glyceraldehyde | cytosol | 1.1.1.1 | LS483403_1_1161 or LS483403_1_204 or LS483403_1_976 | -
Glycerol:NADP+ oxidoreductase | NADP + Glycerol <-> H+ + NADPH + D-Glyceraldehyde | cytosol | 1.1.1.21 | LS483403_1_204 or LS483403_1_976 | -
Xylitol:NADP+ oxidoreductase | NADP + Xylitol <-> H+ + NADPH + Xylose | cytosol | 1.1.1.21 | LS483403_1_976 | -
L-Arabitol:NAD+ 1-oxidoreductase | NAD + L-Lyxitol <-> H+ + NADH + L-Arabinose | cytosol | 1.1.1.21 | LS483403_1_976 | -
L-Arabitol:NADP+ 1-oxidoreductase | NADP + L-Lyxitol <-> H+ + NADPH + L-Arabinose | cytosol | 1.1.1.21 | LS483403_1_976 | -
D-Glucitol:NADP+ 1-oxidoreductase | NADP + Sorbitol <-> H+ + D-Glucose + NADPH | cytosol | 1.1.1.21 | LS483403_1_976 | -
Propane-1,2-diol:NAD+ 1-oxidoreductase | NADP + 1,2-Propanediol <-> H+ + NADPH + Lactaldehyde | cytosol | 1.1.1.21 | LS483403_1_976 | -
Lactaldehyde:NAD+ 1-oxidoreductase | NAD + Lactaldehyde <-> H+ + NADH + 2-Oxopropanal | cytosol | 1.1.1.21 | LS483403_1_976 | -
(R)-Lactaldehyde:NAD+ oxidoreductase | NAD + D-Lactaldehyde <-> H+ + NADH + 2-Oxopropanal | cytosol | 1.1.1.21 | LS483403_1_976 | -
aldose reductase (methylglyoxal) | H+ + NADPH + 2-Oxopropanal <-> NADP + Acetol | cytosol | 1.1.1.21 | LS483403_1_976 | -
Lactaldehyde:NAD+ 1-oxidoreductase | NAD + L-Lactaldehyde <-> H+ + NADH + 2-Oxopropanal | cytosol | 1.1.1.21 | LS483403_1_976 | -
Alditol:NAD+ 1-oxidoreductase | NAD + Alditol <-> H+ + NADH + Aldose | cytosol | 1.1.1.21 | LS483403_1_976 | -
Alditol:NADP+ 1-oxidoreductase | NADP + Alditol <-> H+ + NADPH + Aldose | cytosol | 1.1.1.21 | LS483403_1_976 | -
galactitol:NAD+ 1-oxidoreductase | H+ + NADH + Galactose <-> NAD + Dulcose | cytosol | 1.1.1.21 | LS483403_1_976 | -
galactitol:NADP+ 1-oxidoreductase | H+ + NADPH + Galactose <-> NADP + Dulcose | cytosol | 1.1.1.21 | LS483403_1_976 | -
galactitol:NAD+ 1-oxidoreductase | H+ + NADH + beta D-Galactose <-> NAD + Dulcose | cytosol | 1.1.1.21 | LS483403_1_976 | -
galactitol:NAD+ 1-oxidoreductase | H+ + NADH + alpha-D-Galactose <-> NAD + Dulcose | cytosol | 1.1.1.21 | LS483403_1_976 | -
galactitol:NADP+ 1-oxidoreductase | H+ + NADPH + beta D-Galactose <-> NADP + Dulcose | cytosol | 1.1.1.21 | LS483403_1_976 | -
galactitol:NADP+ 1-oxidoreductase | H+ + NADPH + alpha-D-Galactose <-> NADP + Dulcose | cytosol | 1.1.1.21 | LS483403_1_976 | -
xylitol:NADP+ oxidoreductase | NADP + Xylitol <-> H+ + NADPH + alpha-D-Xylose | cytosol | 1.1.1.21 | LS483403_1_976 | -
xylitol:NADP+ oxidoreductase | NADP + Xylitol <-> H+ + NADPH + beta-D-Xylose | cytosol | 1.1.1.21 | LS483403_1_976 | -
L-Arabitol:NAD+ 1-oxidoreductase | NAD + L-Lyxitol <-> H+ + NADH + beta-L-Arabinose | cytosol | 1.1.1.21 | LS483403_1_976 | -
L-Arabitol:NADP+ 1-oxidoreductase | NADP + L-Lyxitol <-> H+ + NADPH + beta-L-Arabinose | cytosol | 1.1.1.21 | LS483403_1_976 | -
L-Arabitol:NAD+ 1-oxidoreductase | NAD + L-Lyxitol <-> H+ + NADH + alpha-L-Arabinose | cytosol | 1.1.1.21 | LS483403_1_976 | -
L-Arabitol:NADP+ 1-oxidoreductase | NADP + L-Lyxitol <-> H+ + NADPH + alpha-L-Arabinose | cytosol | 1.1.1.21 | LS483403_1_976 | -
Propane-1,2-diol:NAD+ 1-oxidoreductase | NADP + (2S)-propane-1,2-diol <-> H+ + NADPH + L-Lactaldehyde | cytosol | 1.1.1.21 | LS483403_1_976 | -
Propane-1,2-diol:NAD+ 1-oxidoreductase | NADP + (R)-1,2-Propanediol <-> H+ + NADPH + D-Lactaldehyde | cytosol | 1.1.1.21 | LS483403_1_976 | -